One subsystem of KBase model GCF_000024405.1, a genome-scale metabolic model of Sebaldella termitidis ATCC 33386: 9 reactions and 8 genes.
The model file names no subsystems; reactions are grouped by the subsystem or pathway that their identifiers have in BiGG, VMH, KEGG or MetaCyc, so a group may be only a fragment of its pathway.

1. rxn03012, EC 3.5.99.-
   L-2-Amino-6-oxopimelate => H2O + H+ + tetrahydrodipicolinate  (cytosol)
   KEGG R04336

2. Acetyl-CoA:L-2,3,4,5-tetrahydrodipicolinate N2-acetyltransferase, EC 2.3.1.89
   H2O + Acetyl-CoA + tetrahydrodipicolinate <=> CoA + L-2-Acetamido-6-oxopimelate  (cytosol)
   Genes: STERM_RS14650
   KEGG R04364

3. Acetyl-L,L-diaminopimelate aminotransferase, EC 2.6.1.-
   L-Glutamate + L-2-Acetamido-6-oxopimelate => 2-Oxoglutarate + N-acetyl-LL-2,6-diaminopimelate  (cytosol)
   KEGG R04467

4. N6-Acetyl-LL-2,6-diaminoheptanedioate amidohydrolase, EC 3.5.1.47
   H2O + N-acetyl-LL-2,6-diaminopimelate <=> Acetate + LL-2,6-Diaminopimelate  (cytosol)
   Genes: STERM_RS00085 and STERM_RS10020 and STERM_RS09775 and STERM_RS17890
   KEGG R02733

5. LL-2,6-Diaminoheptanedioate 2-epimerase, EC 5.1.1.7
   LL-2,6-Diaminopimelate <=> meso-2,6-Diaminopimelate  (cytosol)
   Genes: STERM_RS14715
   KEGG R02735

6. UDP-N-acetylmuramoyl-L-alanyl-D-glutamate:(L)-meso-2,6-diaminoheptanedioate gamma-ligase (ADP-forming), EC 6.3.2.13
   ATP + meso-2,6-Diaminopimelate + UDP-N-acetylmuramoyl-L-alanyl-D-glutamate => ADP + Phosphate + H+ + UDP-N-acetylmuramoyl-L-alanyl-D-gamma-glutamyl-meso-2-6-diaminopimelate  (cytosol)
   Genes: STERM_RS01915
   KEGG R02788

7. UDP-N-acetylmuramoyl-L-alanyl-D-glutamyl-meso-2,6-diaminoheptanedioate:D-alanyl-D-alanine ligase(ADP-forming), EC 6.3.2.10, 6.3.2.15
   ATP + Ala-Ala + UDP-N-acetylmuramoyl-L-alanyl-D-gamma-glutamyl-meso-2-6-diaminopimelate => ADP + Phosphate + H+ + UDP-N-acetylmuramoyl-L-alanyl-D-glutamyl-6-carboxy-L-lysyl-D-alanyl- D-alanine  (cytosol)
   KEGG R04617

8. meso-2,6-diaminoheptanedioate carboxy-lyase (L-lysine-forming), EC 4.1.1.20
   H+ + meso-2,6-Diaminopimelate => CO2 + L-Lysine  (cytosol)
   Genes: STERM_RS14725
   KEGG R00451

9. 2,3,4,5-Tetrahydrodipicolinate:NADP+ oxidoreductase, EC 1.3.1.26
   NADPH + H+ + Dihydrodipicolinate => NADP + tetrahydrodipicolinate  (cytosol)
   KEGG R04199

Genes: STERM_RS14650, STERM_RS14715, STERM_RS00085, STERM_RS10020, STERM_RS09775, STERM_RS17890, STERM_RS01915, STERM_RS14725

Subsystem: Lysine biosynthesis